AGORA2 Bacillus cereus MSX D12: Phenylpropanoid biosynthesis
Organism: Bacillus cereus MSX D12
4 reactions and 2 genes.

- Coniferaldehyde + H2O + NADP+ <=> Ferulate + 2 H+ + NADPH in the cytosol. Coniferyl aldehyde:NADP oxidoreductase, encoded by II9_RS05640 or WP_000547851.1.
- Coniferaldehyde + H2O + NAD+ <=> Ferulate + 2 H+ + NADH in the cytosol. Coniferyl aldehyde:NAD oxidoreductase, encoded by II9_RS05640 or WP_000547851.1.
- H2O + NADP+ + Sinapaldehyde <=> 2 H+ + NADPH + Sinapate in the cytosol. sinapoyl aldehyde:NADP oxidoreductase, encoded by WP_000547851.1 or II9_RS05640.
- H2O + NAD+ + Sinapaldehyde <=> 2 H+ + NADH + Sinapate in the cytosol. sinapoyl aldehyde:NAD oxidoreductase, encoded by II9_RS05640 or WP_000547851.1.

Genes: II9_RS05640, WP_000547851.1